Exchange and demand reactions in Escherichia coli (genome 562.17358)
Subsystem of BiGGr 562_17358, a genome-scale metabolic model of Escherichia coli (genome 562.17358). It holds 337 reactions.

Boundary reactions, extracellular space, both ways: hydrogenphosphate; carbon dioxide; iron(3+); hydron; manganese(2+); iron(2+); D-glucopyranose; zinc(2+); magnesium(2+); cob(I)alamin(1-); calcium(2+); nickel(2+); copper(2+); selenate; cobalt(2+); water; molybdate; sulfate; ammonium; potassium(1+); sodium(1+); chloride; dioxygen; tungstate; selenite(2-).
Boundary reactions, extracellular space, leaves the system: L-methionine; L-methionine (S)-S-oxide; N-acetyl-D-glucosamine; cellobiose; (R)-carnitine; hypoxanthine; L-isoleucine zwitterion; choline; (S)-lactate; L-leucine zwitterion; D-gluconate; nitrate; L-ornithinium(1+); L-glutamine; L-proline; glycerol; D-mannopyranose; adenine; gamma-aminobutyric acid; acetate; 2-oxoglutarate(2-); L-alanine; L-argininium(1+); L-aspartate(1-); pyruvate; succinate(2-); thymidine; D-ribofuranose; L-tyrosine; cytidine; 2'-deoxycytidine; fumarate(2-); D-glucitol; L-glutamate(1-); guanine; biotinate; 1,4-butanediammonium; spermidine(3+); thymine; xanthosine; 1-(5-hydroxy-2-oxo-2,3-dihydroimidazol-4-yl)urea; uracil; L-valine zwitterion; 7H-xanthine; 2'-deoxyguanosine; aldehydo-L-arabinose; beta-D-fructofuranose; alpha-D-galactose; D-xylopyranose; 2'-deoxyuridine; formate; glycine; dihydrogen; L-lysinium(1+); L-serine; thiamine(1+); L-tryptophan zwitterion; 2'-deoxyinosine; FMN; glutathione disulfide(2-); trimethylamine N-oxide; acetaldehyde; melibiose; sucrose; alpha,alpha-trehalose; palmitoleate; (R)-lactate; myristoleate; hydrogen sulfide; glutathionate(1-); meso-2,6-diaminopimelic acid dizwitterion; N-acetyl-beta-neuraminate; adenosine 5'-monophosphate(2-); dihydroxyacetone; alpha-L-fucose; D-Methionine; L-tartrate(2-); taurine; Maltopentaose; D-glyceraldehyde; D-glucopyranuronate; NMN(-); carbamimidic acid; beta-D-fructofuranose 6-phosphate(2-); L-rhamnopyranose; tetradecanoate; glycolate; D-glucopyranose 6-phosphate(2-); 2-dehydro-3-deoxy-D-gluconate; S-methyl-L-methionine; galactarate(2-); L-idonate; 3H-indole; trans-3-coumarate; acetoacetate; N-acetyl-D-mannosamine; aldehydo-D-galacturonate; adenosine; inosine; sn-glycerol 3-phosphate(2-); butyrate; lactose; octadecanoate; nicotinate; 2'-deoxyadenosine; D-serine; alpha-D-glucosamine 6-phosphate(1-); cadaverine(2+); oleate; cyanate; D-galactonate; glycine betaine; sulfite; L-ascorbic acid; beta-alanine; agmatinium(2+); myo-inositol hexakisphosphate(12-); hydrogenphosphite; hexanoate; L-lyxopyranose; N-Acetylmuramate; decanoate; aldehydo-D-allose; octanoate; 4-(trimethylammonio)butanoate; L-xylulose; GDP(3-); GTP(4-); trimethylammonium; D-fructofuranuronate; Maltotriose; cobinamide; Aerobactin; Coprogen; methane; cobamamide; propionate; nitric oxide; Flavin adenine dinucleotide oxidized; methanol; Fe(III)dicitrate; Fe(III)hydroxamate; Ferrichrome; Fe-enterobactin; Generic ferrioxamine-Fe-III; 3'-AMP(2-); guanosine 3'-monophosphate(2-); 3'-UMP(2-); D-glycerate; (enterobacterial common antigen)x4 core oligosaccharide lipid A.
Boundary reactions, extracellular space, leaves the system: (R)-malate(2-); mercury(2+); ferroheme b(2-); methanesulfonate; 2',3'-cyclic AMP(1-); 2',3'-cyclic GMP(1-); 2',3'-cyclic UMP(1-); sulfonatoacetate; butane-1-sulfonate; ethanesulfonate; tyraminium; IMP(2-); Fe(III)hydoxamate, unloaded; 2,3-diaminopropionate; cadmium(2+); enterobactin; Ferrichrome minus Fe(III); L-cysteinylglycine zwitterion; N,N'-diacetylchitobiose; guanosine 5'-monophosphate(2-); hydrogen peroxide; uridine 5'-monophosphate(2-); pyridoxaminium(1+); fructosyllysine(1+); Phosphoethanolamine KDO(2)-lipid (A); Hepta-acylated core oligosaccharide lipid A (E. coli); ethanolaminium(1+); hexadecanoate; D-glucarate(2-); D-alanine; D-mannitol; maltose; (R)-pantothenate; L-asparagine; citrate(3-); (S)-malate(2-); nitrite; 2-ammonio-2-deoxy-D-glucopyranose; myo-inositol; L-phenylalanine zwitterion; L-threonine zwitterion; uridine; dodecanoate; D-ribofuranose 5-phosphate(2-); glycerol 2-phosphate(2-); Hepta-acylated KDO(2)-lipid (A); cytidine 5'-monophosphate(2-); Maltohexaose; cytosine; ethanol; glycerophosphatidylethanolamine; phenylacetaldehyde; L-histidine zwitterion; dimethyl sulfoxide; (S)-propane-1,2-diol; 3-phenylpropionate; N-acetyl-alpha-D-glucosamine 1-phosphate(2-); galactitol; 1-phosphonato-alpha-D-glucuronate(3-); O-phosphonato-L-threonine(2-); formaldehyde; pyridoxine; N-acetyl-alpha-D-galactosamine; sulfur dioxide; dimethyl sulfide; N-acetyl-alpha-D-galactosamine 1-phosphate(2-); hydrogen cyanide; O(4)-phosphonatotyrosine(2-); UDP-N-acetyl-alpha-D-glucosamine(2-); UDP-N-acetyl-alpha-D-galactosamine(2-); UDP-alpha-D-glucose(2-); UDP-alpha-D-galactose(2-); UDP-alpha-D-glucuronate(3-); 1,4-alpha-D-glucan; O-phosphonato-L-serine(2-); 5'-xanthylate(2-); 2'-deoxyadenosine 5'-monophosphate(2-); 2'-deoxyinosine 5'-phosphate(2-); isethionate; arsenite(3-); thiocyanate; Ferric 2,3-dihydroxybenzoylserine; Ferroxamine minus Fe(3); choline alfoscerate; sn-glycero-3-phosphoglycerol(1-); 1-(sn-glycero-3-O-phosphonato)-1D-myo-inositol; sn-glycero-3-phosphoserine(1-); 2-phenylethanaminium; 3,4-dihydroxyphenylacetaldehyde; L-cysteine zwitterion; guanosine; orotate; 2-(alpha-D-mannosyl)-D-glycerate; L-methionine (R)-S-oxide; 2'-deoxyguanosine 5'-monophosphate(2-); (4-hydroxyphenyl)acetaldehyde; 3-(3-hydroxyphenyl)propanoate; alpha-D-mannose 6-phosphate(2-); Thiosulfate; dinitrogen oxide; Maltotetraose; D-alanyl-D-alanine zwitterion; dTMP(2-); (R)-lipoic acid; pyridoxal; D-glucopyranose 1-phosphate(2-); L-prolinylglycine zwitterion; beta-D-galactose; dUMP(2-); (R)-propane-1,2-diol; superoxide; alpha-D-galactose 1-phosphate(2-); 2'-deoxycytosine 5'-monophosphate(2-); 2',3'-cyclic CMP(1-); 3'-CMP(2-); 7H-purine-2,6,8-triol; shikimate; Coprogen unloaded (no Fe(III)); silver(1+); D-cysteine zwitterion; O-acetyl-L-serine; copper(1+); aerobactinate(3-); dopaminium(1+); D-tartrate(2-); L-galactonate; L-homoserine; (S)-carnitine; L-alanine-D-glutamate-meso-2,6-diaminoheptanedioate-D-alanine; 5-dehydro-D-gluconate; L-alanine-D-glutamate-meso-2,6-diaminoheptanedioate; psicosyllysine(1+); N-Acetyl-D-glucosamine(anhydrous)N-Acetylmuramic acid; propanal; L-alanyl-D-glutamate(1-); S-methyl-5-thio-D-ribofuranose; L-alanyl-L-glutamate(1-); tetracycline zwitterion; minocycline zwitterion; hydroquinone O-beta-D-glucopyranoside; D-xylonate; (2R,4S)-2-methyltetrahydrofuran-2,3,3,4-tetrol; doxorubicin; 3-sulfopropanediol(1-); caesium(1+); Fusidic acid; methylphosphonate(1-); chloramphenicol; novobiocin; 2-deoxy-D-glucopyranose.
Boundary reactions, extracellular space, leaves the system: 6-sulfo-alpha-D-quinovose(1-); N-(4-aminobenzoyl)-L-glutamate; rifampicin; 1-O-methyl-Beta-D-glucuronate; (-)-quinic acid; 3-hydroxypropionate.
Boundary reactions, cytosol, leaves the system: S-adenosyl-4-methylthio-2-oxobutanoate; 5-deoxy-D-ribose; oxamate; ammonioacetaldehyde; p-cresol; (2R,4S)-2-methyltetrahydrofuran-2,3,3,4-tetrol.